AGORA2 Streptococcus agalactiae GB00984, a genome-scale metabolic model of Streptococcus agalactiae GB00984: subsystems with one or two reactions

Benzoate degradation
1. 4-oxalocrotonate tautomerase (2HMCOXT), EC 5.3.2.6
   2-Hydroxymuconate <=> 4-Oxalocrotonate  (cytosol)
   Genes: SAG0375_RS121235
2. 4-carboxymuconolactone decarboxylase (CMLDC), EC 4.1.1.44
   2-Carboxy-2,5-dihydro-5-oxofuran-2-acetate + H+ => 5-Oxo-4,5-dihydrofuran-2-acetate + CO2  (cytosol)
   Genes: QOR44_RS02390 or SAG0375_RS120910

Zeatin biosynthesis
1. 2-Isopentenyl-diphosphate:ATP delta2-isopentenyltransferase (2IPDPIPT)
   ATP + Dimethylallyl diphosphate + H+ <=> Isopentenyladenosine-5-triphosphate + Diphosphate  (cytosol)
   Genes: SAG0375_RS120515 or WP_000690162.1
2. 2-Isopentenyl-diphosphate:ADP delta2-isopentenyltransferase (IPDPIPT)
   ADP + Dimethylallyl diphosphate + H+ <=> Isopnetenyladenosine-5-diphosphate + Diphosphate  (cytosol)
   Genes: WP_000690162.1 or SAG0375_RS120515

Toluene degradation
1. (3S)-3-Hydroxyacyl-CoA:NAD+ oxidoreductase (3HACOAOR)
   (Hydroxymethylphenyl)succinyl-CoA + NAD+ <=> Benzoylsuccinyl-CoA + H+ + NADH  (cytosol)
   Genes: SAG0375_RS113870
2. 4-Carboxymethyl-4-methylbut-2-en-1,4-olide methylmutase (CMMBMM)
   4-Methylmuconolactone <=> 3-Methylmuconolactone  (cytosol)
   Genes: WP_001182532.1

Carbon fixation pathways in prokaryotes
1. 3-Hydroxypropionyl-CoA hydro-lyase (3HPCOAHL)
   3-hydroxypropanoyl-CoA(4-) <=> H2O + acryloyl-CoA(4-)  (cytosol)
   Genes: WP_000667365.1

Plant polysaccharide degradation
1. UDP-apiose:apigenin 7-O-beta-D-glucoside 2-O-beta-D-apiofuranosyltransferase (ABGAFT)
   Apigenin 7-O-beta-D-glucoside + UDP-apiose <=> Apigenin 7-O-[beta-D-apiosyl-(1->2)-beta-D-glucoside] + H+ + UDP  (cytosol)
   Genes: SAG0375_RS114485
2. Digalacturonate hydrolase (DGNTH)
   Digalacturonate + H2O <=> 2 D-Galacturonate  (cytosol)
   Genes: SAG0375_RS118935

N-glycan degradation
1. CMP-N-acetylneuraminate:alpha-N-acetylneuraminyl-2,3-beta-D-galactoside alpha-2,8-N-acetylneuraminyltransferase (ANANBGANANT)
   CMP-N-acetyl-beta-neuraminate(2-) + alpha-N-acetylneuraminosyl-(2->3)-beta-D-galactosyl-(1->4)-beta-D-glucosylceramide(1-) <=> CMP + GD3 + H+  (cytosol)
   Genes: SAG0375_RS115345
2. CMP-N-acetylneuraminate:alpha-N-acetylneuraminyl-2,3-beta-D-galactoside alpha-2,8-N-acetylneuraminyltransferase (ANANGAANT)
   alpha-N-Acetylneuraminyl-2,3-beta-D-galactosyl-R + CMP-N-acetyl-beta-neuraminate(2-) <=> alpha-N-Acetylneuraminyl-2,8-alpha-N-acetylneuraminyl-2,3-beta-D- galactosyl-R + CMP + H+  (cytosol)
   Genes: SAG0375_RS115345

Ascorbate and aldarate metabolism
1. L-ascorbate 6-phosphate lactonase (ASCBPL), EC 3.1.1.-
   L-ascorbate-6-phosphate + H2O => 3-keto-L-gulonate-6-phosphate + H+  (cytosol)
   Genes: SAG0375_RS119290
2. galactarate dehydratase (GALCTD), EC 4.2.1.42
   D-Galactarate => 5-Dehydro-4-deoxy-D-glucarate + H2O  (cytosol)
   Genes: SAG0375_RS121420 or WP_000277598.1 or SAG0375_RS115775

Biotin metabolism
1. biotin-carboxyl-carrier-protein:carbon-dioxide ligase (ADP-forming) (BTNCLi)
   Holocarboxylase (biotin covalent bound to Lys residue of apoC) + ATP + Bicarbonate => ADP + Carboxybiotin-carboxyl-carrier protein + H+ + phosphate  (cytosol)
   Genes: (unknown gene and SAG0375_RS112085 and SAG0375_RS118185 and SAG0375_RS118195) or WP_001084004.1
2. Biotin synthase (BTS4), EC 2.8.1.6
   S-Adenosyl-L-methionine + Dethiobiotin + Sulfur => Biotin + 5-Deoxyadenosine + H+ + L-methionine  (cytosol)
   Genes: 1154966.3.1379.peg

Atrazine degradation
1. biuret amidohydrolase (BUAMDH)
   Biuret + H2O <=> Allophanate + Ammonium  (cytosol)
   Genes: SAG0375_RS119075 or SAG0375_RS116195 or def or WP_000594935.1
2. Biuret amidohydrolase (BURTADH)
   Biuret + H2O + H+ <=> CO2 + Ammonium + Urea  (cytosol)
   Genes: WP_000594935.1 or def or SAG0375_RS116195 or SAG0375_RS119075

C5-branched dibasic acid metabolism
1. (3S)-citryl-CoA oxaloacetate-lyase (acetyl-CoA-forming) (CCOAOAAL)
   (3S)-Citryl-CoA <=> Acetyl-CoA + H+ + Oxaloacetate  (cytosol)
   Genes: SAG0375_RS116555 or WP_000134312.1
2. methyloxaloacetate carboxy-lyase (2-oxobutanoate-forming) (MOACL)
   2-Oxobutanoate + CO2 <=> H+ + Methyloxaloacetate  (cytosol)
   Genes: SAG0375_RS113115 or WP_000348821.1

Steroid metabolism
1. 3alpha,7alpha,24-trihydroxy-5beta-cholestanoyl-CoA oxidoreductase (NAD) (CE5166OR)
   25(S)-trihydroxycoprostanoyl-CoA + NAD+ <=> 3a,7a-Dihydroxy-5b-24-oxocholestanoyl-CoA + H+ + NADH  (cytosol)
   Genes: SAG0375_RS113870

tRNA Charging
1. glutamyl-tRNA reductase (GLUTRR), EC 1.2.1.70
   L-Glutamyl-tRNA(Glu) + H+ + NADPH => L-Glutamate 1-semialdehyde + NADP+ + tRNA (Glu)  (cytosol)
2. Glutamyl-tRNA synthetase (GLUTRS), EC 6.1.1.17
   ATP + L-glutamate + tRNA (Glu) => AMP + L-Glutamyl-tRNA(Glu) + Diphosphate  (cytosol)
   Genes: SAG0375_RS113310

Sphingolipid metabolism
1. Sphingomyelin Phosphodiesterase (HMR_0795), EC 3.1.4.12
   H2O + sphingomyelin betaine => choline phosphate(1-) + N-acylsphingosine + H+  (cytosol)
   Genes: WP_000033934.1 or SAG0375_RS118855

Biosynthesis of siderophore group nonribosomal peptides
1. isochorismatase (ICHORT), EC 3.3.2.1
   H2O + Isochorismate => 2,3-Dihydro-2,3-dihydroxybenzoate + Pyruvate  (cytosol)
   Genes: WP_000128173.1 or SAG0375_RS113935 or WP_000158740.1

Lipopolysaccharide biosynthesis
1. 3-deoxy-manno-octulosonate cytidylyltransferase (KDOCT2), EC 2.7.7.38
   CTP + 3-Deoxy-D-manno-2-octulosonate => CMP-3-deoxy-D-manno-octulosonate + Diphosphate  (cytosol)
   Genes: QOR44_RS09075 or SAG0375_RS118980
2. dTDP-4-dehydrorhamnose reductase, reversible (TDPDRRr), EC 1.1.1.133
   dTDP-4-dehydro-6-deoxy-L-mannose(2-) + H+ + NADPH <=> dTDP-L-rhamnose + NADP+  (cytosol)
   Genes: SAG0375_RS115735 or SAG0375_RS115735

Histone phosphorylation
1. [Protein]-L-serine epimerase (LSERE)
   Protein serine <=> [Protein]-D-serine  (cytosol)
   Genes: SAG0375_RS114210 or WP_000378349.1
2. ATP:protein-L-histidine N(pi)-phosphotransferase (PHPT)
   ATP + Protein histidine => ADP + H+ + Protein N-pros-phosphohistidine  (cytosol)
   Genes: WP_000047534.1 or SAG0375_RS116920

Limonene and pinene degradation
1. cis-2-Methyl-5-isopropylhexa-2,5-dienal dehydrogenase (MIPHDDH)
   cis-2-Methyl-5-isopropylhexa-2,5-dienal + H2O + NAD+ <=> cis-2-Methyl-5-isopropylhexa-2,5-dienoic acid + 2 H+ + NADH  (cytosol)
   Genes: WP_000542446.1 or SAG0375_RS121535
2. trans-2-Methyl-5-isopropylhexa-2,5-dienal dehydrogenase (TMIPHDH)
   H2O + NAD+ + trans-2-Methyl-5-isopropylhexa-2,5-dienal <=> 2 H+ + NADH + trans-2-Methyl-5-isopropylhexa-2,5-dienoic acid  (cytosol)
   Genes: SAG0375_RS121535 or WP_000542446.1

Primary amine metabolism
1. N-Methyl-2-oxoglutaramate methylamidohydrolase (MOGMAH)
   H2O + N-Methyl-2-oxoglutaramate <=> 2-Oxoglutarate + methylammonium  (cytosol)
   Genes: WP_000824615.1 or WP_000231326.1 or WP_000511832.1 or WP_001875682.1 or WP_000392200.1

Citric acid cycle
1. ITP oxaloacetate carboxy lyase adding ITP phosphoenolpyruvate forming, irreversible (OAACLi)
   ITP(3-) + Oxaloacetate => CO2 + IDP(3-) + Phosphoenolpyruvate  (cytosol)
   Genes: WP_000595814.1 or SAG0375_RS121590

Unassigned
1. Oxaloacetate Decarboxylase (OAADC), EC 1.1.1.38, 1.1.1.40, 4.1.1.-, 4.1.1.3
   H+ + Oxaloacetate => CO2 + Pyruvate  (cytosol)
   Genes: SAG0375_RS113115 or WP_000348821.1
2. ATP:(R)-Glycerate 3-Phosphotransferase Ec:2.7.1.31 (r0339)
   ATP + D-glycerate => 3-Phospho-D-glycerate + ADP + H+  (cytosol)
   Genes: SAG0375_RS0111390 or SAG0375_RS111905 or WP_000869908.1 or SAG0375_RS118650

Cyanoamino acid metabolism
1. (Z)-phenylacetaldehyde-oxime hydro-lyase (PACALDOHL)
   (Z)-Phenylacetaldehyde oxime <=> Benzyl cyanide + H2O  (cytosol)
   Genes: WP_000369172.1 or SAG0375_RS113815 or WP_000625941.1

Oxidative phosphorylation
1. Inorganic Diphosphatase (PPA), EC 3.6.1.1
   H2O + Diphosphate => H+ + 2 phosphate  (cytosol)
   Genes: QOR44_RS06870 or SAG0375_RS115870

Lipoate metabolism
1. RE1944 (RE1944C), EC 2.3.1.65
   ATP + Lipoate <=> lipoyl-AMP(1-) + Diphosphate  (cytosol)
   Genes: SAG0375_RS121550 or SAG0375_RS112335

Selenoamino acid metabolism
1. Se-Adenosylselenohomocysteine Hydrolase (SEAHCYSHYD), EC 3.3.1.1
   H2O + Se-Adenosylselenohomocysteine => Adenosine + Selenohomocysteine  (cytosol)
   Genes: WP_000158740.1 or WP_000128173.1 or SAG0375_RS113935
2. Selenate Adenylyltransferase (SELADT), EC 2.7.7.4
   ATP + H+ + selenate => Adenylylselenate + Diphosphate  (cytosol)
   Genes: WP_000802349.1

ROS detoxification
1. Superoxide Dismutase (SPODM), EC 1.15.1.1
   2 H+ + 2 superoxide => Hydrogen peroxide + O2  (cytosol)
   Genes: SAG0375_RS115015
2. hydrogen peroxide reductase (thioredoxin) (THIORDXi), EC 1.11.1.7
   Hydrogen peroxide + Reduced thioredoxin => 2 H2O + Oxidized thioredoxin  (cytosol)
   Genes: SAG0375_RS119845

Taurine and hypotaurine metabolism
1. Hypotaurine:NAD+ Oxidoreductase (r0381)
   H2O + Hypotaurine + NAD+ <=> H+ + NADH + Taurine  (cytosol)
   Genes: WP_000043884.1
2. L-arginine:taurine amidinotransferase (TAUAT)
   L-arginine + Taurine <=> Ornithine + Taurocyamine  (cytosol)
   Genes: SAG0375_RS118290 or fsa or SAG0375_RS119245

Others
1. triphosphoribosyl-dephospho-CoA synthase (TPRDPCOAS)
   ATP + Dephospho-CoA + H+ <=> Adenine + 2-(5-triphosphoribosyl)-3-dephospho-CoA  (cytosol)
   Genes: WP_000103845.1 or QOR44_RS02145 or SAG0375_RS116035 or SAG0375_RS114280 or upp
2. Peptide-methionine thioredoxin-disulfide S-oxidoreductase (TRDOXOX)
   H2O + Peptide-L-methionine + Oxidized thioredoxin <=> Peptide-L-methionine (R)-S-oxide + Reduced thioredoxin  (cytosol)
   Genes: SAG0375_RS112440

CoA catabolism
1. ATP:Pantothenate 4-Phosphotransferase (r0679), EC 2.7.1.33
   N-[(R)-pantothenoyl]-L-cysteinate + ATP <=> N-((R)-4-Phosphopantothenoyl)-L-cysteine + ADP + H+  (cytosol)
   Genes: SAG0375_RS120685

Bile acid synthesis
1. Alcohol Dehydrogenase Bile Acid Biosynthesis (r0739)
   NAD+ + 5beta-cholestane-3alpha,7alpha,26-triol <=> H+ + NADH + 3alpha,7alpha-dihydroxy-5beta-cholestan-26-al  (cytosol)
   Genes: SAG0375_RS117305 or SAG0375_RS120895 or SAG0375_RS117310 or QOR44_RS07990